Allomuricauda_algicola (AuReMe/HoloInteract): purine nucleobases degradation II (anaerobic)
Organism: Flagellimonas algicola
6 reactions and 3 genes.

- 2-aminoprop-2-enoate -> 2-iminopropanoate in the cytosol. RXN-15124, no gene assigned.
- 2-iminopropanoate + H2O -> pyruvate + ammonium in the cytosol. RXN-15127, no gene assigned.
- an N10-formyltetrahydrofolate + H2O -> a tetrahydrofolate + formate + H+ in the cytosol. formyltetrahydrofolate deformylase, encoded by FGG15_RS06905.
- L-serine + a tetrahydrofolate <-> glycine + a 5,10-methylenetetrahydrofolate + H2O in the cytosol. serine hydroxymethyltransferase, encoded by FGG15_RS04365.
- a 5,10-methylenetetrahydrofolate + NADP+ <-> a 5,10-methenyltetrahydrofolate + NADPH in the cytosol. methylenetetrahydrofolate dehydrogenase (NADP+), encoded by FGG15_RS08295.
- a 5,10-methenyltetrahydrofolate + H2O <-> an N10-formyltetrahydrofolate + H+ in the cytosol. bifunctional methylenetetrahydrofolate dehydrogenase/methenyltetrahydrofolate cyclohydrolase FolD, encoded by FGG15_RS08295.

Genes: FGG15_RS06905, FGG15_RS04365, FGG15_RS08295